One subsystem of bin_007 (David-Lee86/min-com-choc), a genome-scale metabolic model of an organism or community that the file does not name: 4 reactions and 11 genes.

1. RXN-16629
   an oleoyl-[acp] + a malonyl-[acp] + H+ -> an (11Z)-3-oxo-icos-11-enoyl-[acp] + a soluble [acyl-carrier protein] + CO2  (cytosol)
   Genes: (bin_007_contig17_92213_93160_+) or (bin_007_contig28_342527_343759_+)

2. RXN-16630
   an (11Z)-3-oxo-icos-11-enoyl-[acp] + NADPH + H+ -> a (3R,11Z)-3-hydroxy-icos-11-enoyl-[acp] + NADP+  (cytosol)
   Genes: (bin_007_contig28_341137_341286_+) or (bin_007_contig3_16134_16865_-) or (bin_007_contig30_224069_224992_-) or (bin_007_contig17_88019_88765_-) or (bin_007_contig30_119799_120590_-) or (bin_007_contig14_306336_307352_-) or (bin_007_contig28_341283_341744_+)

3. RXN-16631
   a (3R,11Z)-3-hydroxy-icos-11-enoyl-[acp] -> a (2E,11Z)-icosa-2,11-dienoyl-[acp] + H2O  (cytosol)
   Genes: bin_007_contig27_299355_299828_+

4. RXN-16632
   a (2E,11Z)-icosa-2,11-dienoyl-[acp] + NADH + H+ -> a gondoyl-[acp] + NAD+  (cytosol)
   Genes: bin_007_contig26_90974_92092_-

Subsystem: gondoate biosynthesis (anaerobic)